SRR9205875.asm1 (Gibbons-Lab/2021_microbiome_course_data): Amino acid metabolism: Valine, Leucine and Isoleucine biosynthesis
Organism: an organism or community that the file does not name
3 reactions and 3 genes.
The model file names no subsystems; reactions are grouped by the subsystem or pathway that their identifiers have in BiGG, VMH, KEGG or MetaCyc, so a group may be only a fragment of its pathway.

1. Acetolactate synthase (step 2) (ACLSb)
   2-(alpha-Hydroxyethyl)thiamine diphosphate + Pyruvate → (S)-2-Acetolactate + Thiamine diphosphate  (cytosol)
   Genes: k141_83_1 or k141_83_2

2. Ketol-acid reductoisomerase (KARI_1)
   (S)-2-Aceto-2-hydroxybutanoate → (R)-3-Hydroxy-3-methyl-2-oxopentanoate  (cytosol)
   Genes: k141_1256_1

3. Ketol-acid reductoisomerase, (R)-2,3-Dihydroxy-3-methylpentanoate forming (KARI_23dhmp_1)
   (R)-3-Hydroxy-3-methyl-2-oxopentanoate + H+ + NADPH → (R)-2,3-Dihydroxy-3-methylpentanoate + NADP+  (cytosol)
   Genes: k141_1256_1

Genes: k141_83_1, k141_83_2, k141_1256_1